Lactobacillus pentosus strain FL0421 (Tjmoutinho/Lactobacillus): genome-scale metabolic model of Lactiplantibacillus pentosus
File 1589.8.xml in the GitHub repository Tjmoutinho/Lactobacillus.

The model has 1141 reactions, 1178 metabolites and 700 genes. Metabolites by compartment: cytosol 1078, extracellular 100.
The model file names no subsystems; reactions are grouped by the subsystem or pathway that their identifiers have in BiGG, VMH, KEGG or MetaCyc, so a group may be only a fragment of its pathway.

Subsystems (reactions, genes):
- Reactions with no subsystem: 289, 259
- Transport: 109, 125
- Exchange and demand reactions: 101, 0
- Purine metabolism: 48, 41
- Pyrimidine metabolism: 43, 42
- Glycolysis / Gluconeogenesis: 21, 42
- Arginine and proline metabolism: 21, 19
- Glycine, serine and threonine metabolism: 21, 32
- Fatty acid biosynthesis: 18, 5
- Cysteine and methionine metabolism: 17, 19
- Porphyrin and chlorophyll metabolism: 17, 4
- Galactose metabolism: 16, 23
- Amino sugar and nucleotide sugar metabolism: 16, 21
- Phenylalanine, tyrosine and tryptophan biosynthesis: 16, 14
- Pentose phosphate pathway: 16, 24
- Histidine metabolism: 14, 14
- Pentose and glucuronate interconversions: 13, 19
- Alanine, aspartate and glutamate metabolism: 13, 18
- Pantothenate and CoA biosynthesis: 11, 8
- Glycerophospholipid metabolism: 11, 11
- One carbon pool by folate: 11, 8
- Starch and sucrose metabolism: 10, 15
- Pyruvate metabolism: 10, 17
- Folate biosynthesis: 9, 7
- Terpenoid backbone biosynthesis: 9, 13
- Fructose and mannose metabolism: 9, 13
- Propanoate metabolism: 8, 13
- Riboflavin metabolism: 8, 6
- Thiamine metabolism: 8, 7
- Nicotinate and nicotinamide metabolism: 8, 9
- Peptidoglycan biosynthesis: 7, 5
- Lysine biosynthesis: 7, 4
- Vitamin B6 metabolism: 7, 4
- Glyoxylate and dicarboxylate metabolism: 7, 10
- Naphthalene degradation: 7, 7
- Ubiquinone and other terpenoid-quinone biosynthesis: 7, 8
- Primary bile acid biosynthesis: 6, 5
- Valine, leucine and isoleucine biosynthesis: 6, 5
- Anthocyanin biosynthesis: 6, 1
- Valine, leucine and isoleucine degradation: 6, 1
- Sphingolipid metabolism: 5, 5
- Streptomycin biosynthesis: 5, 6
- Methane metabolism: 4, 7
- Glycerolipid metabolism: 4, 11
- Ascorbate and aldarate metabolism: 4, 3
- Atrazine degradation: 4, 3
- Geraniol degradation: 4, 2
- Steroid biosynthesis: 4, 1
- Retinol metabolism: 4, 7
- Lysine degradation: 4, 4
- Carbon fixation in photosynthetic organisms: 4, 8
- Glutathione metabolism: 4, 4
- Phenylalanine metabolism: 3, 4
- Phosphonate and phosphinate metabolism: 3, 3
- Taurine and hypotaurine metabolism: 3, 5
- Inositol phosphate metabolism: 3, 2
- Aminobenzoate degradation: 3, 2
- superpathway of chorismate metabolism: 3, 2
- Drug metabolism - cytochrome P450: 3, 6
- Tryptophan metabolism: 3, 2
- D-Glutamine and D-glutamate metabolism: 3, 3
- Limonene and pinene degradation: 2, 1
- beta-Alanine metabolism: 2, 2
- Arachidonic acid metabolism: 2, 1
- Ether lipid metabolism: 2, 1
- Polycyclic aromatic hydrocarbon degradation: 2, 1
- Chloroalkane and chloroalkene degradation: 2, 6
- Fatty Acid Degradation: 2, 6
- D-Alanine metabolism: 2, 2
- Citrate cycle (TCA cycle): 2, 2
- Carotenoid biosynthesis: 2, 2
- Glycosphingolipid biosynthesis - ganglio series: 2, 3
- Benzoate degradation: 2, 5
- Zeatin biosynthesis: 2, 1
- Drug metabolism - other enzymes: 2, 2
- Tyrosine metabolism: 2, 9
- Biosynthesis of siderophore group nonribosomal peptides: 1, 1
- S-adenosyl-L-methionine cycle I: 1, 1
- superpathway of purines degradation in plants: 1, 1
- homospermidine biosynthesis: 1, 1
- (aminomethyl)phosphonate degradation: 1, 1
- Tropane, piperidine and pyridine alkaloid biosynthesis: 1, 1
- pyruvate fermentation to opines: 1, 2
- 2-O-alpha-mannosyl-D-glycerate degradation: 1, 1
- L-proline biosynthesis II (from arginine): 1, 3
- poly(ribitol phosphate) wall teichoic acid biosynthesis I (B. subtilis): 1, 1
- fructan biosynthesis: 1, 2
- glycerol degradation I: 1, 4
- citrate lyase activation: 1, 1
- Clavulanic acid biosynthesis: 1, 2
- Synthesis and degradation of ketone bodies: 1, 1
- 1,3-propanediol biosynthesis (engineered): 1, 1
- Lipoic acid metabolism: 1, 2
- succinoglycan biosynthesis: 1, 1
- Flavone and flavonol biosynthesis: 1, 1
- Butanoate metabolism: 1, 1
- rubber biosynthesis: 1, 1
- Nitrogen metabolism: 1, 1
- sophoraflavanone G biosynthesis: 1, 1
- galactitol degradation: 1, 1
- glycerol degradation V: 1, 3
- heterolactic fermentation: 1, 2
- ATP biosynthesis: 1, 4
- Lipopolysaccharide biosynthesis: 1, 1
- superpathway of methylglyoxal degradation: 1, 2
- aerobic respiration I (cytochrome c): 1, 2
- dibenzothiophene desulfurization: 1, 4
- lactose degradation II: 1, 2
- Cyanoamino acid metabolism: 1, 1
- ophiobolin F biosynthesis: 1, 3
- Metabolism of xenobiotics by cytochrome P450: 1, 6
- L-methionine salvage from L-homocysteine: 1, 1
- L-lysine biosynthesis V: 1, 1
- Sesquiterpenoid and triterpenoid biosynthesis: 1, 1
- Styrene degradation: 1, 1
- C5-Branched dibasic acid metabolism: 1, 1
- sedoheptulose bisphosphate bypass: 1, 3
- pentose phosphate pathway (oxidative branch) I: 1, 1
- superpathway of pentose and pentitol degradation: 1, 1
- enterobacterial common antigen biosynthesis: 1, 0
- superpathway of ergosterol biosynthesis I: 1, 0
- L-isoleucine degradation I: 1, 0
- L-leucine degradation I: 1, 0

Biomass reaction GramPositiveBiomass auto biomass: 41.2914 ATP + 0.00793966 NAD + 0.00793966 NADP + 0.00793966 CoA + 0.00793966 FAD + 0.00793966 Pyridoxal phosphate + 0.00793966 S-Adenosyl-L-methionine + 0.261005 L-Glutamate + 0.00793966 Heme + 0.00793966 Mn2+ + 0.409331 Glycine + 0.00793966 Zn2+ + 0.267561 L-Alanine + 0.0424026 GTP + 0.323695 L-Lysine + 0.148326 L-Aspartate + 0.00793966 GSH + 0.00793966 Sulfate + 0.193398 L-Arginine + 0.0261242 CTP + 0.261005 L-Glutamine + 0.216753 L-Serine + 0.00793966 TPP + 0.00793966 Cu2+ + 0.113498 L-Methionine + 0.0282247 UTP + 0.00793966 Ca2+ + 0.0544956 L-Tryptophan + 0.176189 L-Phenylalanine + 41.257 H+ + 0.11104 L-Tyrosine + 0.056954 L-Cysteine + 0.00793966 Tetrahydrofolate + 0.00793966 Cl- + 0.34746 L-Leucine + 0.0144611 dATP + 0.00793966 Putrescine + 0.0819482 L-Histidine + 0.161028 L-Proline + 0.148326 L-Asparagine + 0.00793966 Co2+ + 0.307716 L-Valine + 0.186842 L-Threonine + 0.00793966 Calomide + 0.00793966 10-Formyltetrahydrofolate + 0.00793966 K+ + 0.00793966 Riboflavin + 0.0124133 dGTP + 0.00793966 Mg + 0.00793966 Spermidine + 0.270429 L-Isoleucine + 0.00793966 5-Methyltetrahydrofolate + 0.0124133 dCTP + 0.0144611 TTP + 0.00793966 Siroheme + 0.00180606 Bactoprenyl diphosphate + 0.00793966 Fe2+ + 0.00793966 fe3 + 0.00180606 tcam + 0.00793966 ACP + 0.00793966 2-Demethylmenaquinone 8 + 0.00793966 Menaquinone 8 + 0.00858713 phosphatidylethanolamine dioctadecanoyl + 0.00858713 Phosphatidylglycerol dioctadecanoyl + 0.00793966 Ubiquinone-8 + 0.00180606 Peptidoglycan polymer (n subunits) + 0.00180606 glycerol teichoic acid (n=45), linked, unsubstituted + 0.00180606 glycerol teichoic acid (n=45), linked, D-ala substituted + 0.00180606 glycerol teichoic acid (n=45), linked, glucose substituted + 0.00858713 Diisoheptadecanoylphosphatidylethanolamine + 0.00858713 Dianteisoheptadecanoylphosphatidylethanolamine + 0.00858713 Diisoheptadecanoylphosphatidylglycerol + 0.00858713 Dianteisoheptadecanoylphosphatidylglycerol + 0.00180606 Stearoyllipoteichoic acid (n=24), linked, unsubstituted + 0.00180606 Isoheptadecanoyllipoteichoic acid (n=24), linked, unsubstituted + 0.00180606 Anteisoheptadecanoyllipoteichoic acid (n=24), linked, unsubstituted + 0.00180606 Stearoyllipoteichoic acid (n=24), linked, glucose substituted + 0.00180606 Isoheptadecanoyllipoteichoic acid (n=24), linked, glucose substituted + 0.00180606 Anteisoheptadecanoyllipoteichoic acid (n=24), linked, glucose substituted + 0.00180606 Stearoyllipoteichoic acid (n=24), linked, N-acetyl-D-glucosamine + 0.00180606 Isoheptadecanoyllipoteichoic acid (n=24), linked, N-acetyl-D-glucosamine + 0.00180606 Anteisoheptadecanoyllipoteichoic acid (n=24), linked, N-acetyl-D-glucosamine + 0.00180606 Stearoyllipoteichoic acid (n=24), linked, D-alanine substituted + 0.00180606 Isoheptadecanoyllipoteichoic acid (n=24), linked, D-alanine substituted + 0.00180606 Anteisoheptadecanoyllipoteichoic acid (n=24), linked, D-alanine substituted + 0.00858713 Stearoylcardiolipin (B. subtilis) + 0.00858713 Isoheptadecanoylcardiolipin (B. subtilis) + 0.00858713 Anteisoheptadecanoylcardiolipin (B. subtilis) + Protein biosynthesis + DNA replication + RNA transcription => 45.354 H2O + 41.257 ADP + 41.2491 Phosphate + 0.184895 PPi + 0.00793966 Dimethylbenzimidazole + 0.00793966 Cobinamide + Biomass + 0.00793966 apo-ACP + 0.00722423 Peptidoglycan polymer (n-1 subunits)